NADH to cytochrome bo oxidase electron transfer I in an organism or community that the file does not name
Subsystem of bin1 (pavan-kumar-s/community_modelling), a genome-scale metabolic model of an organism or community that the file does not name. It holds 13 reactions and 19 genes.

reaction | equation | compartment | EC | gene rule | PMID
quinone reductase | H+ + NADH + Menaquinone 7 => NAD + mql7 | cytosol | 7.1.1.2, 1.6.5.3 | ((NODE_1_84730_86532 or NODE_1_86745_88271) and NODE_1_88281_89735 and (NODE_1_78241_79575 or NODE_2_129261_127510) and NODE_1_74708_75841 and (NODE_1_75945_77738 or NODE_2_126516_124813) and NODE_1_79611_82331 and NODE_1_82334_83308 and (NODE_1_1244575_1246980 or NODE_12_179524_181959 or NODE_22_87741_86440 or NODE_3_335551_336852)) or NODE_18_22572_23159 or NODE_5_195329_195859 | -
NADH:ubiquinone oxidoreductase | H+ + NADH + Q => NAD + QH2 | cytosol | 1.6.5.9 | (NODE_1_84730_86532 or NODE_1_83326_83865 or NODE_1_86745_88271 or NODE_1_83880_84431 or NODE_1_74708_75841) and NODE_1_88281_89735 and (NODE_1_78241_79575 or NODE_2_129261_127510) and NODE_1_75945_77738 and NODE_1_77744_78241 and NODE_1_79611_82331 and NODE_1_82334_83308 and (NODE_1_1244575_1246980 or NODE_12_179524_181959 or NODE_22_87741_86440 or NODE_3_335551_336852) and NODE_2_126516_124813 | -
NADH dehydrogenase (ubiquinone-8 & 3 protons) (periplasm) | 5 H+ [cytosol] + NADH [cytosol] + Ubiquinone-8 [cytosol] <=> NAD [cytosol] + 4 H+ [extracellular space] + Ubiquinol-8 [cytosol] | several | 7.1.1.2, 1.6.5.3 | (NODE_1_84730_86532 or NODE_1_86745_88271) and NODE_1_88281_89735 and (NODE_1_78241_79575 or NODE_2_129261_127510) and NODE_1_74708_75841 and (NODE_1_75945_77738 or NODE_2_126516_124813) and NODE_1_79611_82331 and NODE_1_82334_83308 and (NODE_1_1244575_1246980 or NODE_12_179524_181959 or NODE_22_87741_86440 or NODE_3_335551_336852) | -
dihydronicotinamide adenine dinucleotide-coenzyme Q reductase | H+ + NADH + Ubiquinone-8 => NAD + Ubiquinol-8 | cytosol | 7.1.1.2, 1.6.5.3 | (NODE_1_84730_86532 or NODE_1_86745_88271) and NODE_1_88281_89735 and (NODE_1_78241_79575 or NODE_2_129261_127510) and NODE_1_74708_75841 and (NODE_1_75945_77738 or NODE_2_126516_124813) and NODE_1_79611_82331 and NODE_1_82334_83308 and (NODE_1_1244575_1246980 or NODE_12_179524_181959 or NODE_22_87741_86440 or NODE_3_335551_336852) | -
Complex I dehydrogenase | H+ + NADH + Ubiquinone-6 => NAD + Ubiquinol-6 | cytosol | 7.1.1.2, 1.6.5.3 | (NODE_1_84730_86532 or NODE_1_86745_88271) and NODE_1_88281_89735 and (NODE_1_78241_79575 or NODE_2_129261_127510) and NODE_1_74708_75841 and (NODE_1_75945_77738 or NODE_2_126516_124813) and NODE_1_79611_82331 and NODE_1_82334_83308 and (NODE_1_1244575_1246980 or NODE_12_179524_181959 or NODE_22_87741_86440 or NODE_3_335551_336852) | -
NADH dehydrogenase (menaquinone-7 & 4 protons) | 5 H+ [cytosol] + NADH [cytosol] + Menaquinone 7 [cytosol] => NAD [cytosol] + 4 H+ [extracellular space] + mql7 [cytosol] | several | 7.1.1.2, 1.6.5.3 | (NODE_1_84730_86532 or NODE_1_86745_88271) and NODE_1_88281_89735 and (NODE_1_78241_79575 or NODE_2_129261_127510) and NODE_1_74708_75841 and (NODE_1_75945_77738 or NODE_2_126516_124813) and NODE_1_79611_82331 and NODE_1_82334_83308 and (NODE_1_1244575_1246980 or NODE_12_179524_181959 or NODE_22_87741_86440 or NODE_3_335551_336852) | -
NADH dehydrogenase (methylmenaquinone-7 & 4 protons) | 5 H+ [cytosol] + NADH [cytosol] + methylmenaquinone 7 [cytosol] <=> NAD [cytosol] + 4 H+ [extracellular space] + methymenaquinol 7 [cytosol] | several | 7.1.1.2, 1.6.5.3 | (NODE_1_84730_86532 or NODE_1_86745_88271) and NODE_1_88281_89735 and (NODE_1_78241_79575 or NODE_2_129261_127510) and NODE_1_74708_75841 and (NODE_1_75945_77738 or NODE_2_126516_124813) and NODE_1_79611_82331 and NODE_1_82334_83308 and (NODE_1_1244575_1246980 or NODE_12_179524_181959 or NODE_22_87741_86440 or NODE_3_335551_336852) | -
NADH dehydrogenase (menaquinone-8 & 0 protons) | H+ + NADH + Menaquinone 8 => NAD + Menaquinol 8 | cytosol | 7.1.1.2, 1.6.5.3 | (NODE_1_84730_86532 or NODE_1_86745_88271) and NODE_1_88281_89735 and (NODE_1_78241_79575 or NODE_2_129261_127510) and NODE_1_74708_75841 and (NODE_1_75945_77738 or NODE_2_126516_124813) and NODE_1_79611_82331 and NODE_1_82334_83308 and (NODE_1_1244575_1246980 or NODE_12_179524_181959 or NODE_22_87741_86440 or NODE_3_335551_336852) | -
NADH dehydrogenase (menaquinone-8 & 3 protons) (periplasm) | NAD [cytosol] + 3 H+ [extracellular space] + Menaquinol 8 [cytosol] => 4 H+ [cytosol] + NADH [cytosol] + Menaquinone 8 [cytosol] | several | 7.1.1.2, 1.6.5.3 | (NODE_1_84730_86532 or NODE_1_86745_88271) and NODE_1_88281_89735 and (NODE_1_78241_79575 or NODE_2_129261_127510) and NODE_1_74708_75841 and (NODE_1_75945_77738 or NODE_2_126516_124813) and NODE_1_79611_82331 and NODE_1_82334_83308 and (NODE_1_1244575_1246980 or NODE_12_179524_181959 or NODE_22_87741_86440 or NODE_3_335551_336852) | -
NADH dehydrogenase (menaquinone-8 & 2 protons) | 3 H+ [cytosol] + NADH [cytosol] + Menaquinone 8 [cytosol] => NAD [cytosol] + 2 H+ [extracellular space] + Menaquinol 8 [cytosol] | several | 7.1.1.2, 1.6.5.3 | (NODE_1_84730_86532 or NODE_1_86745_88271) and NODE_1_88281_89735 and (NODE_1_78241_79575 or NODE_2_129261_127510) and NODE_1_74708_75841 and (NODE_1_75945_77738 or NODE_2_126516_124813) and NODE_1_79611_82331 and NODE_1_82334_83308 and (NODE_1_1244575_1246980 or NODE_12_179524_181959 or NODE_22_87741_86440 or NODE_3_335551_336852) | -
NADH dehydrogenase (demethylmenaquinone-8 & 3 protons) (periplasm) | NAD [cytosol] + 3 H+ [extracellular space] + 2-Demethylmenaquinol 8 [cytosol] => 4 H+ [cytosol] + NADH [cytosol] + 2-Demethylmenaquinone 8 [cytosol] | several | 7.1.1.2, 1.6.5.3 | (NODE_1_84730_86532 or NODE_1_86745_88271) and NODE_1_88281_89735 and (NODE_1_78241_79575 or NODE_2_129261_127510) and NODE_1_74708_75841 and (NODE_1_75945_77738 or NODE_2_126516_124813) and NODE_1_79611_82331 and NODE_1_82334_83308 and (NODE_1_1244575_1246980 or NODE_12_179524_181959 or NODE_22_87741_86440 or NODE_3_335551_336852) | -
quinone reductase | H+ + NADH + 2-Demethylmenaquinone 8 => NAD + 2-Demethylmenaquinol 8 | cytosol | 7.1.1.2, 1.6.5.3 | ((NODE_1_84730_86532 or NODE_1_86745_88271) and NODE_1_88281_89735 and (NODE_1_78241_79575 or NODE_2_129261_127510) and NODE_1_74708_75841 and (NODE_1_75945_77738 or NODE_2_126516_124813) and NODE_1_79611_82331 and NODE_1_82334_83308 and (NODE_1_1244575_1246980 or NODE_12_179524_181959 or NODE_22_87741_86440 or NODE_3_335551_336852)) or NODE_18_22572_23159 or NODE_5_195329_195859 | -
NADH dehydrogenase (demethylmenaquinone-8 & 2.8 protons) | 3.8 H+ [cytosol] + NADH [cytosol] + 2-Demethylmenaquinone 8 [cytosol] => NAD [cytosol] + 2.8 H+ [extracellular space] + 2-Demethylmenaquinol 8 [cytosol] | several | 7.1.1.2, 1.6.5.3 | (NODE_1_84730_86532 or NODE_1_86745_88271) and NODE_1_88281_89735 and (NODE_1_78241_79575 or NODE_2_129261_127510) and NODE_1_74708_75841 and (NODE_1_75945_77738 or NODE_2_126516_124813) and NODE_1_79611_82331 and NODE_1_82334_83308 and (NODE_1_1244575_1246980 or NODE_12_179524_181959 or NODE_22_87741_86440 or NODE_3_335551_336852) | -

Genes: NODE_1_84730_86532, NODE_1_86745_88271, NODE_1_88281_89735, NODE_1_78241_79575, NODE_2_129261_127510, NODE_1_74708_75841, NODE_1_75945_77738, NODE_2_126516_124813, NODE_1_79611_82331, NODE_1_82334_83308, NODE_1_1244575_1246980, NODE_12_179524_181959, NODE_22_87741_86440, NODE_3_335551_336852, NODE_18_22572_23159, NODE_5_195329_195859, NODE_1_83326_83865, NODE_1_83880_84431, NODE_1_77744_78241